Glycine, serine, alanine, and threonine metabolism in Enterococcus faecium A17 Sv1
Subsystem of AGORA2 Enterococcus faecium A17 Sv1, a genome-scale metabolic model of Enterococcus faecium A17 Sv1, version 2.01. It holds 8 reactions and 8 genes.

1. aspartate-semialdehyde dehydrogenase (ASAD), EC 1.2.1.11
   L-Aspartate 4-semialdehyde + NADP+ + phosphate <=> 4-Phospho-L-aspartate + H+ + NADPH  (cytosol)
   Genes: 1157442.3.2366_2.peg

2. aspartate kinase (ASPK), EC 2.7.2.4
   L-aspartate + ATP <=> 4-Phospho-L-aspartate + ADP  (cytosol)
   Genes: 1157442.3.2365.peg

3. glycine cleavage complex (GCCb), EC 2.1.2.10
   S-Aminomethyldihydrolipoylprotein + 5,6,7,8-Tetrahydrofolate => Dihydrolipolprotein + 5,10-Methylenetetrahydrofolate + Ammonium  (cytosol)
   Genes: unknown gene and SI3_RS14240

4. glycine-cleavage complex (GCCc), EC 1.8.1.4
   Dihydrolipolprotein + NAD+ => H+ + Lipoylprotein + NADH  (cytosol)
   Genes: (unknown gene and SI3_RS14240) or (unknown gene and SI3_RS14240 and unknown gene)

5. Glycine Hydroxymethyltransferase, Reversible (GHMT2r), EC 2.1.2.1
   L-serine + 5,6,7,8-Tetrahydrofolate <=> Glycine + H2O + 5,10-Methylenetetrahydrofolate  (cytosol)
   Genes: 1157442.3.1105.peg

6. glycine C-acetyltransferase (GLYAT), EC 2.3.1.29
   Acetyl-CoA + Glycine <=> L-2-amino-3-oxobutanoic acid + CoA  (cytosol)
   Genes: 1157442.3.1588_4.peg

7. 3-Phospho-D-glycerateNAD+ 2-oxidoreductase (PGCDr), EC 1.1.1.95
   3-Phospho-D-glycerate + NAD+ <=> 3-phosphonatooxypyruvate(3-) + H+ + NADH  (cytosol)
   Genes: 1157442.3.1065.peg or 1157442.3.833.peg

8. L-threonine dehydrogenase (THRD), EC 1.1.1.103
   NAD+ + L-threonine => L-2-amino-3-oxobutanoic acid + H+ + NADH  (cytosol)
   Genes: 1157442.3.1587.peg